Cardiolipin Biosynthesis CL(18:2(9Z,12Z)/16:1(9Z)/18:4(6Z,9Z,12Z,15Z)/18:2(9Z,12Z)) (SMP0217107)

Organism: Homo sapiens
Category: Metabolite Pathway / Metabolic

Summary
Cardiolipin (CL) is an important component of the inner mitochondrial membrane where it constitutes about 20% of the total lipid composition. It is essential for the optimal function of numerous enzymes that are involved in mitochondrial energy metabolism (Wikipedia). Cardiolipin biosynthesis occurs mainly in the mitochondria, but there also exists an alternative synthesis route for CDP-diacylglycerol that takes place in the endoplasmic reticulum. This second route may supplement this pathway. All membrane-localized enzymes are coloured dark green in the image. First, dihydroxyacetone phosphate (or glycerone phosphate) from glycolysis is used by the cytosolic enzyme glycerol-3-phosphate dehydrogenase [NAD(+)] to synthesize sn-glycerol 3-phosphate. Second, the mitochondrial outer membrane enzyme glycerol-3-phosphate acyltransferase esterifies an acyl-group to the sn-1 position of sn-glycerol 3-phosphate to form 1-acyl-sn-glycerol 3-phosphate (lysophosphatidic acid or LPA). Third, the enzyme 1-acyl-sn-glycerol-3-phosphate acyltransferase converts LPA into phosphatidic acid (PA or 1,2-diacyl-sn-glycerol 3-phosphate) by esterifying an acyl-group to the sn-2 position of the glycerol backbone. PA is then transferred to the inner mitochondrial membrane to continue cardiolipin synthesis. Fourth, magnesium-dependent phosphatidate cytidylyltransferase catalyzes the conversion of PA into CDP-diacylglycerol. Fifth, CDP-diacylglycerol--glycerol-3-phosphate 3-phosphatidyltransferase synthesizes phosphatidylglycerophosphate (PGP). Sixth, phosphatidylglycerophosphatase and protein-tyrosine phosphatase dephosphorylates PGP to form phosphatidylglycerol (PG). Last, cardiolipin synthase catalyzes the synthesis of cardiolipin by transferring a phosphatidyl group from a second CDP-diacylglycerol to PG. It requires a divalent metal cation cofactor.

References
PMID 16678169, PMID 21173190, PMID 22409430, PMID 18238778, PMID 16460752, PMID 24549054, PMID 7772607, PMID 14702039, PMID 17974005